Inositol Metabolism in Klebsiella pneumoniae strain iKP_SF1197
Subsystem of iYL1228 strain model iKP_SF1197, a genome-scale metabolic model of Klebsiella pneumoniae strain iKP_SF1197. It holds 6 reactions and 7 genes.

- Myo-Inositol + NAD+ => 2-Inosose + H+ + NADH in the cytosol. Inositol 2-dehydrogenase (EC 1.1.1.18), encoded by KPSF_04188 or KPSF_04835.
- 2-Inosose => D-2,3-Diketo 4-deoxy-epi-inositol + H2O in the cytosol. 2-Inosose dehydratase (EC 4.2.1.44), encoded by KPSF_04837.
- D-2,3-Diketo 4-deoxy-epi-inositol + H2O => 2-Deoxy-5-keto-D-gluconic acid + H+ in the cytosol. D-2,3-Diketo 4-deoxy-epi-inositol dehydratase (EC 3.7.1), encoded by KPSF_03299 and KPSF_04834.
- ATP C10H12N5O13P3 + 2-Deoxy-5-keto-D-gluconic acid => ADP C10H12N5O10P2 + 2-Deoxy-5-keto-D-gluconic acid 6-phosphate + H+ in the cytosol. 2-Deoxy-5-Keto-D-gluconate kinase (EC 2.7.1.92), encoded by KPSF_04833.
- 2-Deoxy-5-keto-D-gluconic acid 6-phosphate => Dihydroxyacetone phosphate + Malonate semialdehyde in the cytosol. 2-Deoxy-5-keto-D-gluconate 6-phosphate aldolase (EC 4.1.2.29), no gene assigned.
- CoA + Malonate semialdehyde + NAD+ => Acetyl-CoA + CO2 + NADH in the cytosol. Methylmalonate-semialdehyde dehydrogenase (malonic semialdehyde) (EC 1.2.1, 1.2.1.18, 1.2.1.27), encoded by KPSF_03300.